One subsystem of Path2Models BMID000000141977, a genome-scale metabolic model of Xylella fastidiosa (strain 9a5c): 3 reactions and 3 genes.
The model assigns no subsystems; reactions are grouped by the KEGG pathway of their KEGG reaction, so a group may be only a fragment of its pathway. Arrows are two-way because the pipeline did not curate directions.

- 2-oxoglutarate + L-phenylalanine ⇌ keto-phenylpyruvate + L-glutamate in the intracellular. L-Phenylalanine:2-oxoglutarate aminotransferase (EC 2.6.1.1, 2.6.1.24, 2.6.1.42, 2.6.1.5, 2.6.1.57, 2.6.1.58, 2.6.1.60, 2.6.1.7, 2.6.1.9), encoded by XF0036 or XF2218.
- pyruvate + L-phenylalanine ⇌ keto-phenylpyruvate + L-alanine zwitterion in the intracellular. L-phenylalanine:pyruvate aminotransferase (EC 2.6.1.58), encoded by XF0036 or XF2218.
- H(+) + tropiniumone + NADPH ⇌ pseudotropinium + NADP(+) in the intracellular. pseudotropine:NADP+ 3-oxidoreductase (EC 1.1.1.206, 1.1.1.236), encoded by XF0913.

Subsystem: Tropane, piperidine and pyridine alkaloid biosynthesis